Alanine and Aspartate Metabolism in an organism or community that the file does not name
Subsystem of JX_bin_23_pep (JianfengLiu1/Biohydrogen_GEMs_iMeta), a genome-scale metabolic model of an organism or community that the file does not name. It holds 6 reactions and 7 genes.
The model file names no subsystems; reactions are grouped by the subsystem or pathway that their identifiers have in BiGG, VMH, KEGG or MetaCyc, so a group may be only a fragment of its pathway.

1. Alanine racemase (ALAR), EC 5.1.1.1
   L-Alanine <-> D-Alanine  (cytosol)
   Genes: JX_bin_23_GM000806 or JX_bin_23_GM001215

2. L-alanine transaminase (ALATA_L), EC 2.6.1.2
   2-Oxoglutarate + L-Alanine <-> L-Glutamate + Pyruvate  (cytosol)
   Genes: JX_bin_23_GM000926

3. Aspartate racemase (ASPR), EC 5.1.1.13
   D-Aspartate <-> L-Aspartate  (cytosol)
   Genes: JX_bin_23_GM000741

4. Asparagine synthase (glutamine-hydrolysing) (ASNS1), EC 6.3.5.4
   L-Aspartate + ATP + L-Glutamine + H2O -> AMP + L-Asparagine + L-Glutamate + H+ + Diphosphate  (cytosol)
   Genes: JX_bin_23_GM001191 or JX_bin_23_GM001290

5. L-asparaginase (ASNN), EC 3.5.1.1, 3.5.1.38, 3.5.5.4
   L-Asparagine + H2O -> L-Aspartate + Ammonium  (cytosol)
   Genes: JX_bin_23_GM001191

6. L-aspartate oxidase (ASPO1), EC 1.4.3.16, 1.4.3.2
   L-Aspartate + H2O + O2 -> Hydrogen peroxide + Ammonium + Oxaloacetate  (cytosol)
   Genes: JX_bin_23_GM000232

Genes: JX_bin_23_GM000806, JX_bin_23_GM001215, JX_bin_23_GM000926, JX_bin_23_GM001191, JX_bin_23_GM001290, JX_bin_23_GM000232, JX_bin_23_GM000741